One subsystem of PC9.15_draft (dr-richard-barker/Myco_tissue_RNAseq), a genome-scale metabolic model of an organism or community that the file does not name: 4 reactions and 2 genes.
The model file names no subsystems; reactions are grouped by the subsystem or pathway that their identifiers have in BiGG, VMH, KEGG or MetaCyc, so a group may be only a fragment of its pathway.

1. 1,5-anhydro-D-mannitol:NADP+ oxidoreductase, EC 1.1.1.292
   1,5-Anhydro-D-mannitol + NADP <-> 1,5-Anhydro-D-fructose + NADPH + H+  (cytosol)
   Genes: KAJ8698099.1

2. 1,5-anhydro-D-mannitol:NADP+ oxidoreductase, EC 1.1.1.292
   NAD + 1,5-Anhydro-D-mannitol <-> NADH + H+ + 1,5-Anhydro-D-fructose  (cytosol)
   Genes: KAJ8698099.1

3. 1,5-anhydro-D-mannitol:NADP+ oxidoreductase, EC 1.1.1.292
   NAD(P)+ + 1,5-Anhydro-D-mannitol -> NADH-P-OR-NOP + H+ + 1,5-Anhydro-D-fructose  (cytosol)
   Genes: KAJ8698099.1

4. RXN-13064, EC 1.14.14.1
   O2 + 1,5-Anhydro-D-mannitol + Reduced-Flavoproteins -> MANNOSE + H2O + H+ + Oxidized-Flavoproteins  (cytosol)
   Genes: KAJ8702959.1

Genes: KAJ8698099.1, KAJ8702959.1

Subsystem: 1,5-anhydrofructose degradation